SRR9220458.asm1 (Gibbons-Lab/2021_microbiome_course_data): Phenylalanine, tyrosine and tryptophan biosynthesis
Organism: an organism or community that the file does not name
6 reactions and 6 genes.
The model file names no subsystems; reactions are grouped by the subsystem or pathway that their identifiers have in BiGG, VMH, KEGG or MetaCyc, so a group may be only a fragment of its pathway.

- Chorismate + Ammonium → Anthranilate + H2O + H+ + Pyruvate in the cytosol. Anthranilate synthase 2 (EC 4.1.3.27), encoded by k141_638_57 or k141_638_58 or (k141_638_57 and k141_638_58).
- L-Arogenate + Nicotinamide adenine dinucleotide → CO2 + H+ + Nicotinamide adenine dinucleotide - reduced + L-Tyrosine in the cytosol. ARNO, encoded by k141_565_24.
- L-Arogenate → CO2 + H2O + L-Phenylalanine in the cytosol. L-Arogenate hydro-lyase (EC 4.2.1.51, 4.2.1.91), encoded by k141_304_25.
- 3-(4-Hydroxyphenyl)pyruvate + H+ ⇌ 4-Hydroxyphenylacetaldehyde + CO2 in the cytosol. C4HP, no gene assigned.
- Nicotinamide adenine dinucleotide phosphate + Quinate ⇌ 3-Dehydroquinate + H+ + Nicotinamide adenine dinucleotide phosphate - reduced in the cytosol. Quinate dehydrogenase  NADP, encoded by k141_79_3.
- 3-Dehydroshikimate + H+ + Nicotinamide adenine dinucleotide - reduced → Nicotinamide adenine dinucleotide + Shikimate in the cytosol. SKDH_1, encoded by k141_565_57.